Path2Models BMID000000140676: Pantothenate and CoA biosynthesis
Organism: Pyrolobus fumarii (strain DSM 11204 / 1A)
13 reactions and 18 genes.
The model assigns no subsystems; reactions are grouped by the KEGG pathway of their KEGG reaction, so a group may be only a fragment of its pathway. Arrows are two-way because the pipeline did not curate directions.

- H(+) + 2 pyruvate <-> CO(2) + 2-acetyllactate in the intracellular. pyruvate:pyruvate acetaldehydetransferase (decarboxylating) (EC 2.2.1.6, 4.1.3.18), encoded by ilvB or PYRFU_RS08325 or MetaCyc_GHUY_1739_MONOMER.
- H(+) + 2-acetyllactate + NADPH <-> NADP(+) + 2,3-dihydroxy-3-methylbutanoate in the intracellular. 2,3-Dihydroxy-3-methylbutanoate:NADP+ oxidoreductase (isomerizing) (EC 1.1.1.86), encoded by ilvC or MetaCyc_GHUY_1642_MONOMER.
- 2,3-dihydroxy-3-methylbutanoate <-> H2O + 3-methyl-2-oxobutanoate in the intracellular. 2,3-Dihydroxy-3-methylbutanoate hydro-lyase (EC 4.2.1.9), encoded by ilvD or MetaCyc_GHUY_1737_MONOMER.
- (6R)-5,10-methylenetetrahydrofolate + H2O + 3-methyl-2-oxobutanoate <-> (6S)-5,6,7,8-tetrahydrofolate + 2-dehydropantoate in the intracellular. 5,10-Methylenetetrahydrofolate:3-methyl-2-oxobutanoate hydroxymethyltransferase (EC 2.1.2.11), encoded by panB or MetaCyc_GHUY_310_MONOMER.
- H(+) + NADPH + 2-dehydropantoate <-> NADP(+) + (R)-pantoate in the intracellular. (R)-Pantoate:NADP+ 2-oxidoreductase (EC 1.1.1.169), encoded by PYRFU_RS06700 or MetaCyc_GHUY_1408_MONOMER.
- H(+) + (R)-4-phosphonatopantoate + ADP <-> ATP + (R)-pantoate in the intracellular. ATP:(R)-pantoate 4-phosphotransferase (EC 2.7.1.169), encoded by PYRFU_RS09810 or MetaCyc_GHUY_292_MONOMER.
- 3-methyl-2-oxobutanoate + L-glutamate <-> L-valine zwitterion + 2-oxoglutarate in the intracellular. L-Valine:2-oxoglutarate aminotransferase (EC 2.6.1.42, 2.6.1.6), no gene assigned.
- H(+) + N-[(R)-4-phosphonatopantothenoyl]-L-cysteinate <-> CO(2) + D-pantetheine 4'-phosphate in the intracellular. N-[(R)-4'-Phosphopantothenoyl]-L-cysteine carboxy-lyase (EC 4.1.1.36), encoded by coaBC or MetaCyc_GHUY_293_MONOMER.
- H(+) + ATP + D-pantetheine 4'-phosphate <-> diphosphate(3-) + 3'-dephospho-CoA(2-) in the intracellular. ATP:pantetheine-4'-phosphate adenylyltransferase (EC 2.7.7.3), no gene assigned.
- H(+) + CoA + ADP <-> ATP + 3'-dephospho-CoA(2-) in the intracellular. ATP:dephospho-CoA 3'-phosphotransferase (EC 2.7.1.24), encoded by MetaCyc_GHUY_44_MONOMER.
- H(+) + diphosphate(3-) + AMP + N-[(R)-4-phosphonatopantothenoyl]-L-cysteinate <-> ATP + (R)-4'-phosphopantothenate + L-cysteine zwitterion in the intracellular. (R)-4'-Phosphopantothenate:L-cysteine ligase (EC 6.3.2.5), encoded by coaBC.
- (R)-4'-phosphopantothenate + L-cysteine zwitterion + CTP(3-) <-> H(+) + diphosphate(3-) + CMP + N-[(R)-4-phosphonatopantothenoyl]-L-cysteinate in the intracellular. (R)-4'-Phosphopantothenate:L-cysteine ligase (EC 6.3.2.5), encoded by coaBC or MetaCyc_GHUY_293_MONOMER.
- H(+) + diphosphate(3-) + AMP + (R)-4'-phosphopantothenate <-> beta-alanine zwitterion + (R)-4-phosphonatopantoate + ATP in the intracellular. (R)-4-phosphopantoate:beta-alanine ligase (AMP-forming) (EC 6.3.2.36), encoded by PYRFU_RS07815 or MetaCyc_GHUY_1636_MONOMER.